Butanoate metabolism - Altererythrobacter sp. N1
KEGG pathway altn00650
Organism: Altererythrobacter sp. N1 (Prokaryotes > Bacteria > Alphaproteobacteria > Altererythrobacter)
Projected from a reference pathway through KEGG orthologs, so not all of it need apply to this organism.
Only part of this genome's gene assignments is listed here.
Class: Metabolism > Carbohydrate metabolism

## Reactions
  Acetyl-CoA <=> Acetoacetyl-CoA. 2 Acetyl-CoA <=> CoA + Acetoacetyl-CoA (R00238, EC 2.3.1.9). Catalysed by acetyl-CoA C-acetyltransferase: LBX01_06415.
  Succinate semialdehyde => Succinate. Succinate semialdehyde + NAD+ + H2O <=> Succinate + NADH + H+ (R00713, EC 1.2.1.16). Catalysed by succinate-semialdehyde dehydrogenase / glutarate-semialdehyde dehydrogenase: LBX01_01230.
  Succinate semialdehyde => Succinate. Succinate semialdehyde + NADP+ + H2O <=> Succinate + NADPH + H+ (R00714, EC 1.2.1.16, 1.2.1.79). Catalysed by succinate-semialdehyde dehydrogenase / glutarate-semialdehyde dehydrogenase: LBX01_01230.
  Succinate <=> Fumarate. Quinone + Succinate <=> Hydroquinone + Fumarate (R02164, EC 1.3.5.1). Catalysed by succinate dehydrogenase flavoprotein subunit: sdhA (LBX01_10940); succinate dehydrogenase iron-sulfur subunit: LBX01_11800; succinate dehydrogenase cytochrome b subunit: sdhC (LBX01_10930); succinate dehydrogenase membrane anchor subunit: sdhD (LBX01_10935).
  Pyruvate => (S)-2-Acetolactate. (S)-2-Acetolactate + CO2 <=> 2 Pyruvate (R00226, EC 2.2.1.6). Catalysed by acetolactate synthase I/III small subunit: ilvN (LBX01_12460).
  Butanal => Butanoyl-CoA. Butanal + CoA + NAD+ <=> Butanoyl-CoA + NADH + H+ (R01172, EC 1.2.1.10, 1.2.1.87). Catalysed by acetaldehyde/propanal dehydrogenase: LBX01_06755.
  Crotonoyl-CoA <=> (S)-3-Hydroxybutanoyl-CoA. (S)-3-Hydroxybutanoyl-CoA <=> Crotonoyl-CoA + H2O (R03026, EC 4.2.1.17). Catalysed by enoyl-CoA hydratase: LBX01_10430.
  (S)-3-Hydroxybutanoyl-CoA <=> Acetoacetyl-CoA. (S)-3-Hydroxybutanoyl-CoA + NAD+ <=> Acetoacetyl-CoA + NADH + H+ (R01975, EC 1.1.1.35). Catalysed by 3-hydroxyacyl-CoA dehydrogenase: LBX01_07410.
  (R)-3-Hydroxybutanoyl-CoA <=> Acetoacetyl-CoA. (R)-3-Hydroxybutanoyl-CoA + NADP+ <=> Acetoacetyl-CoA + NADPH + H+ (R01977, EC 1.1.1.36). Catalysed by acetoacetyl-CoA reductase: phbB (LBX01_02840).
  Poly-beta-hydroxybutyrate <=> (R)-3-((R)-3-Hydroxybutanoyloxy)butanoate. Poly-beta-hydroxybutyrate + H2O <=> Poly[(R)-3-hydroxybutanoate]x + (R)-3-((R)-3-Hydroxybutanoyloxy)butanoate (R05118, EC 3.1.1.75). Catalysed by poly(3-hydroxybutyrate) depolymerase: phaZ (LBX01_02710).
